# Cardiolipin Biosynthesis CL(18:2(9Z,12Z)/18:0/20:4(5Z,8Z,11Z,14Z)/14:0) (PW300720)

Organism: Mus musculus
Category: Metabolic
Propagated by homology from PW219012

## Summary
Cardiolipin (CL) is an important component of the inner mitochondrial membrane where it constitutes about 20% of the total lipid composition. It is essential for the optimal function of numerous enzymes that are involved in mitochondrial energy metabolism (Wikipedia). Cardiolipin biosynthesis occurs mainly in the mitochondria, but there also exists an alternative synthesis route for CDP-diacylglycerol that takes place in the endoplasmic reticulum. This second route may supplement this pathway. All membrane-localized enzymes are coloured dark green in the image. First, dihydroxyacetone phosphate (or glycerone phosphate) from glycolysis is used by the cytosolic enzyme glycerol-3-phosphate dehydrogenase [NAD(+)] to synthesize sn-glycerol 3-phosphate. Second, the mitochondrial outer membrane enzyme glycerol-3-phosphate acyltransferase esterifies an acyl-group to the sn-1 position of sn-glycerol 3-phosphate to form 1-acyl-sn-glycerol 3-phosphate (lysophosphatidic acid or LPA). Third, the enzyme 1-acyl-sn-glycerol-3-phosphate acyltransferase converts LPA into phosphatidic acid (PA or 1,2-diacyl-sn-glycerol 3-phosphate) by esterifying an acyl-group to the sn-2 position of the glycerol backbone. PA is then transferred to the inner mitochondrial membrane to continue cardiolipin synthesis. Fourth, magnesium-dependent phosphatidate cytidylyltransferase catalyzes the conversion of PA into CDP-diacylglycerol. Fifth, CDP-diacylglycerol--glycerol-3-phosphate 3-phosphatidyltransferase synthesizes phosphatidylglycerophosphate (PGP). Sixth, phosphatidylglycerophosphatase and protein-tyrosine phosphatase dephosphorylates PGP to form phosphatidylglycerol (PG). Last, cardiolipin synthase catalyzes the synthesis of cardiolipin by transferring a phosphatidyl group from a second CDP-diacylglycerol to PG. It requires a divalent metal cation cofactor.

## Reactions among these elements
1. Dihydroxyacetone phosphate + NADH => Glycerol 3-phosphate + NAD; enzyme: Glycerol-3-phosphate dehydrogenase [NAD(+)], cytoplasmic (Gpd1)
2. Linoleoyl-CoA + Glycerol 3-phosphate => Coenzyme A + LysoPA(18:2(9Z,12Z)/0:0); enzyme: Glycerol-3-phosphate acyltransferase (Gpam), glycerol-3-phosphate acyltransferase
3. LysoPA(18:2(9Z,12Z)/0:0) + Stearoyl-CoA => PA(18:2(9Z,12Z)/18:0) + Coenzyme A; enzyme: 1-Acyl-sn-glycerol-3-phosphate acyltransferase epsilon (Agpat5)
4. Cytidine triphosphate + PA(18:2(9Z,12Z)/18:0) => Pyrophosphate + CDP-DG(18:2(9Z,12Z)/18:0); enzyme: Phosphatidate cytidylyltransferase 2 (Cds2)
5. CDP-DG(18:2(9Z,12Z)/18:0) + Glycerol 3-phosphate => PGP(18:2(9Z,12Z)/18:0) + Cytidine monophosphate; enzyme: CDP-diacylglycerol--glycerol-3-phosphate 3-phosphatidyltransferase, mitochondrial (Pgs1)

## Proteins
Glycerol-3-phosphate dehydrogenase [NAD(+)], cytoplasmic (Gpd1, P13707); Glycerol-3-phosphate dehydrogenase [NAD(+)], cytoplasmic (Gpd1, Q5DTS5); 1-Acyl-sn-glycerol-3-phosphate acyltransferase epsilon (Agpat5, Q9D1E8); 1-acyl-sn-glycerol-3-phosphate acyltransferase epsilon (Agpat5, Q8CGN6); Phosphatidate cytidylyltransferase 2 (Cds2, Q99L43); Phosphatidate cytidylyltransferase 2 (Cds2, Q6NSU1); CDP-diacylglycerol--glycerol-3-phosphate 3-phosphatidyltransferase, mitochondrial (Pgs1, Q8BHF7); CDP-diacylglycerol--glycerol-3-phosphate 3-phosphatidyltransferase, mitochondrial (Pgs1, Q8R4R7); Phosphatidylglycerophosphatase and protein-tyrosine phosphatase 1 (Ptpmt1, Q66GT5); Phosphatidylglycerophosphatase and protein-tyrosine phosphatase 1 (Ptpmt1, Q9D622); Glycerol-3-phosphate acyltransferase; Cardiolipin synthase

## Genes in the diagram
Gpam, Crls1

## Metabolites
CDP-DG(18:2(9Z,12Z)/18:0); Coenzyme A; Cytidine monophosphate; Cytidine triphosphate; Dihydroxyacetone phosphate; Glycerol 3-phosphate; Hydrogen Ion; Linoleoyl-CoA; LysoPA(18:2(9Z,12Z)/0:0); NAD; NADH; PA(18:2(9Z,12Z)/18:0); PG(16:0/16:0); PGP(18:2(9Z,12Z)/18:0); Phosphate; Pyrophosphate; Stearoyl-CoA; Water